Peptidoglycan biosynthesis in Francisella tularensis subsp. novicida PA10-7858
Subsystem of 1386968.3 (emmamglass/Bacterial_Pathogens_GENRE_Database), a genome-scale metabolic model of Francisella tularensis subsp. novicida PA10-7858. It holds 7 reactions and 10 genes.
The model file names no subsystems; reactions are grouped by the subsystem or pathway that their identifiers have in BiGG, VMH, KEGG or MetaCyc, so a group may be only a fragment of its pathway.
The model names genes by KEGG entries, such as lyz:DCE79_17135. These are probably homologs, not this organism's own genes.

reaction | equation | compartment | EC | gene rule | PMID
rxn03901_c: Undecaprenyl-diphosphate phosphohydrolase | Bactoprenyl diphosphate + H2O → Phosphate + 2 H+ + Undecaprenylphosphate | cytosol | 3.6.1.27 | lyz:DCE79_17135 or aii:E4K63_01365 or psed:DM292_00360 | -
rxn03903_c: Udpmurac(Oyl-L-Ala-D-Gamma-Glu-L-Lys-D-Ala-D-Ala):Undecaprenyl-Phosphate Phospho-N-Acetylmuramoyl-Pentapeptide-Transferase | UDPMurAc(oyl-L-Ala-D-gamma-Glu-L-Lys-D-Ala-D-Ala) + Undecaprenylphosphate ⇌ MurAc(oyl-L-Ala-D-gamma-Glu-L-Lys-D-Ala-D-Ala)-diphospho- undecaprenol + UMP | cytosol | 2.7.8.13 | ftm:FTM_1453 | -
rxn03904_c: Udp-N-Acetylmuramoyl-L-Alanyl-Gamma-D-Glutamyl-Meso-2,6-Diaminopimeloyl-D-Alanyl-D-Alanine:Undecaprenyl-Phosphate Phospho-N-Acetylmuramoyl-Pentapeptide-Transferase | UDP-N-acetylmuramoyl-L-alanyl-D-glutamyl-6-carboxy-L-lysyl-D-alanyl- D-alanine + Undecaprenylphosphate ⇌ UMP + Undecaprenyl-diphospho-N-acetylmuramoyl-L-alanyl-D-glutamyl-meso-2-6-diaminopimeloyl-D-alanyl-D-alanine | cytosol | 2.7.8.13 | ftm:FTM_1453 | -
rxn03408_c: Udp-N-Acetyl-D-Glucosamine:Undecaprenyl-Diphospho-N-Acetylmuramoyl-L-Alanyl-Gamma-D-Glutamyl-Meso-2,6-Diaminopimeloyl-D-Alanyl-D-Alanine 4-Beta-N-Acetylglucosaminlytransferase | Undecaprenyl-diphospho-N-acetylmuramoyl-L-alanyl-D-glutamyl-meso-2-6-diaminopimeloyl-D-alanyl-D-alanine + UDP-N-acetylglucosamine ⇌ Undecaprenyl-diphospho-N-acetylmuramoyl--N-acetylglucosamine-L-ala-D-glu-meso-2-6-diaminopimeloyl-D-ala-D-ala + UDP | cytosol | 2.4.1.227 | ftn:FTN_1195 or lxy:O159_16300 | -
rxn03933_c: Udp-N-Acetyl-D-Glucosamine:N-Acetyl-Alpha-D-Muramyl(Oyl-L-Ala-Gamma-D-Glu-L-Lys-D-Ala-D-Ala)-Diphosphoundecaprenol 4-Beta-N-Acetylglucosaminlytransferase | MurAc(oyl-L-Ala-D-gamma-Glu-L-Lys-D-Ala-D-Ala)-diphospho- undecaprenol + UDP-N-acetylglucosamine ⇌ Undecaprenyl-diphospho-N-acetylmuramoyl-(N-acetylglucosamine)-L-alanyl-gamma-D-glutamyl-L-lysyl-D-alanyl-D-alanine + UDP | cytosol | 2.4.1.227 | ftn:FTN_1195 or lxy:O159_16300 | -
rxn03140_c: Udp-N-Acetylmuramoyl-L-Alanyl-D-Glutamyl-L-Lysine:Alanyl-D-Alanine Ligase (Adp-Forming) | UDP-N-acetylmuramoyl-L-alanyl-D-glutamyl-L-lysine + ATP + Ala-Ala ⇌ UDP-N-acetylmuramoyl-L-alanyl-D-glutamyl-L-lysyl-D-alanyl-D-alanine + ADP + Phosphate + H+ | cytosol | 6.3.2.10 | fcf:FNFX1_0510 or halk:CUU95_12670 or net:Neut_0908 | -
rxn06718_c: [Poly-N-Acetyl-D-Glucosaminyl-(1->4)-(N-Acetyl-D-Muramoylpentapeptide)]-Diphosphoundecaprenol:[N-Acetyl-D-Glucosaminyl-(1->4)-N-Acetyl-D-Muramoylpentapeptide]-Diphosphoundecaprenol Polysaccharidetransferase | Bactoprenyl diphosphate → Undecaprenyl-diphospho-N-acetylmuramoyl--N-acetylglucosamine-L-ala-D-glu-meso-2-6-diaminopimeloyl-D-ala-D-ala | cytosol | 2.4.1.129 | amt:Amet_0335 | -

Genes: ftn:FTN_1195, lxy:O159_16300, ftm:FTM_1453, lyz:DCE79_17135, aii:E4K63_01365, psed:DM292_00360, fcf:FNFX1_0510, halk:CUU95_12670, net:Neut_0908, amt:Amet_0335